EMBL GEMs Barnesiella intestinihominis YIT 11860: Glycine and Serine Metabolism
Organism: Barnesiella intestinihominis YIT 11860
9 reactions and 11 genes.
The model file names no subsystems; reactions are grouped by the subsystem or pathway that their identifiers have in BiGG, VMH, KEGG or MetaCyc, so a group may be only a fragment of its pathway.

- L-Alanine + Glyoxylate <=> Glycine + Pyruvate in the cytosol. Alanine glyoxylate aminotransferase  irreversible (EC 2.6.1.44), encoded by HMPREF9448_RS05015 [WP_008861512_1].
- L-Serine + 5,6,7,8-Tetrahydrofolate <=> Glycine + H2O + 5,10-Methylenetetrahydrofolate in the cytosol. Glycine hydroxymethyltransferase, reversible (EC 2.1.2.1), encoded by glyA [WP_008862577_1].
- Acetyl-CoA + Glycine <=> L-2-Amino-3-oxobutanoate + Coenzyme A in the cytosol. Glycine C-acetyltransferase (EC 2.3.1.37), encoded by kbl [WP_008863113_1] or spt [WP_040296001_1].
- ATP + (R)-Glycerate => D-Glycerate 2-phosphate + ADP + H+ in the cytosol. Glycerate kinase (EC 2.7.1.31), encoded by HMPREF9448_RS13030 [WP_008863044_1].
- 3-Phospho-D-glycerate + Nicotinamide adenine dinucleotide => 3-Phosphohydroxypyruvate + H+ + Nicotinamide adenine dinucleotide - reduced in the cytosol. Phosphoglycerate dehydrogenase (EC 1.1.1.95), encoded by HMPREF9448_RS01650 [WP_008860838_1].
- 3-Phosphohydroxypyruvate + L-Glutamate => 2-Oxoglutarate + O-Phospho-L-serine in the cytosol. Phosphoserine transaminase (EC 2.6.1.52), encoded by serC [WP_008860837_1] or HMPREF9448_RS05015 [WP_008861512_1].
- H2O + O-Phospho-L-serine => Phosphate + L-Serine in the cytosol. Phosphoserine phosphatase (L-serine) (EC 3.1.3.3), encoded by serB [WP_008860881_1] or HMPREF9448_RS07230 [WP_008861937_1] or HMPREF9448_RS11745 [WP_008862793_1].
- L-Serine => Ammonium + Pyruvate in the cytosol. L-serine deaminase (EC 4.3.1.19), encoded by HMPREF9448_RS06810 [WP_040296097_1].
- D-Serine => Ammonium + Pyruvate in the cytosol. D-serine deaminase (EC 4.3.1.18), encoded by HMPREF9448_RS06810 [WP_040296097_1].

Genes: HMPREF9448_RS05015, glyA, kbl, spt, HMPREF9448_RS13030, HMPREF9448_RS01650, serC, serB, HMPREF9448_RS07230, HMPREF9448_RS11745, HMPREF9448_RS06810